# Cardiolipin Biosynthesis CL(14:0/18:1(9Z)/22:5(4Z,7Z,10Z,13Z,16Z)/22:6(4Z,7Z,10Z,13Z,16Z,19Z)) (SMP0220988, PW222681)

Organism: Homo sapiens
Category: Metabolite Pathway / Metabolic

## Summary
Cardiolipin (CL) is an important component of the inner mitochondrial membrane where it constitutes about 20% of the total lipid composition. It is essential for the optimal function of numerous enzymes that are involved in mitochondrial energy metabolism (Wikipedia). Cardiolipin biosynthesis occurs mainly in the mitochondria, but there also exists an alternative synthesis route for CDP-diacylglycerol that takes place in the endoplasmic reticulum. This second route may supplement this pathway. All membrane-localized enzymes are coloured dark green in the image. First, dihydroxyacetone phosphate (or glycerone phosphate) from glycolysis is used by the cytosolic enzyme glycerol-3-phosphate dehydrogenase [NAD(+)] to synthesize sn-glycerol 3-phosphate. Second, the mitochondrial outer membrane enzyme glycerol-3-phosphate acyltransferase esterifies an acyl-group to the sn-1 position of sn-glycerol 3-phosphate to form 1-acyl-sn-glycerol 3-phosphate (lysophosphatidic acid or LPA). Third, the enzyme 1-acyl-sn-glycerol-3-phosphate acyltransferase converts LPA into phosphatidic acid (PA or 1,2-diacyl-sn-glycerol 3-phosphate) by esterifying an acyl-group to the sn-2 position of the glycerol backbone. PA is then transferred to the inner mitochondrial membrane to continue cardiolipin synthesis. Fourth, magnesium-dependent phosphatidate cytidylyltransferase catalyzes the conversion of PA into CDP-diacylglycerol. Fifth, CDP-diacylglycerol--glycerol-3-phosphate 3-phosphatidyltransferase synthesizes phosphatidylglycerophosphate (PGP). Sixth, phosphatidylglycerophosphatase and protein-tyrosine phosphatase dephosphorylates PGP to form phosphatidylglycerol (PG). Last, cardiolipin synthase catalyzes the synthesis of cardiolipin by transferring a phosphatidyl group from a second CDP-diacylglycerol to PG. It requires a divalent metal cation cofactor.

## Reactions among these elements
1. Dihydroxyacetone phosphate + NADH => Glycerol 3-phosphate + NAD; catalysed by Glycerol-3-phosphate dehydrogenase [NAD(+)], cytoplasmic (GPD1)
2. CDP-DG(14:0/18:1(9Z)) + Glycerol 3-phosphate => PGP(14:0/18:1(9Z)) + Cytidine monophosphate; catalysed by CDP-diacylglycerol--glycerol-3-phosphate 3-phosphatidyltransferase, mitochondrial
3. Tetradecanoyl-CoA  + Glycerol 3-phosphate => Coenzyme A + LysoPA(14:0/0:0); catalysed by Glycerol-3-phosphate acyltransferase (GPAM), glycerol-3-phosphate acyltransferase
4. LysoPA(14:0/0:0) + Oleoyl-CoA => Coenzyme A + PA(14:0/18:1(9Z)); catalysed by 1-Acyl-sn-glycerol-3-phosphate acyltransferase epsilon

## Proteins
Glycerol-3-phosphate dehydrogenase [NAD(+)], cytoplasmic (GPD1, P21695); 1-Acyl-sn-glycerol-3-phosphate acyltransferase epsilon (AGPAT5, Q9NUQ2); Phosphatidate cytidylyltransferase 2 (CDS2, O95674); CDP-diacylglycerol--glycerol-3-phosphate 3-phosphatidyltransferase, mitochondrial (PGS1, Q32NB8); Phosphatidylglycerophosphatase and protein-tyrosine phosphatase 1 (PTPMT1, Q8WUK0); Cardiolipin synthase (CRLS1, Q9UJA2); Glycerol-3-phosphate acyltransferase

## Genes in the diagram
GPAM

## Metabolites
CDP-DG(14:0/18:1(9Z)); Coenzyme A; Cytidine monophosphate; Cytidine triphosphate; Dihydroxyacetone phosphate; Glycerol 3-phosphate; Hydrogen Ion; LysoPA(14:0/0:0); NAD; NADH; Oleoyl-CoA; PA(14:0/18:1(9Z)); PG(16:0/16:0); PGP(14:0/18:1(9Z)); Phosphate; Pyrophosphate; Tetradecanoyl-CoA ; Water

## References
PMID 16678169, PMID 21173190, PMID 22409430, PMID 18238778, PMID 16460752, PMID 24549054, PMID 7772607, PMID 14702039, PMID 17974005